Propanoate metabolism - Chryseobacterium sp. D764
KEGG pathway chrd00640
Organism: Chryseobacterium sp. D764 (Prokaryotes > Bacteria > Bacteroidota > Chryseobacterium)
Genes are placed on KEGG's reference pathway by orthology. The organism may not use every step.
Only part of this genome's gene assignments is listed here.
Class: Metabolism > Carbohydrate metabolism

[Propanoyl-CoA metabolism, propanoyl-CoA => succinyl-CoA (module M00741, partly present)]
1) Propanoyl-CoA => (S)-Methylmalonyl-CoA. Reaction R01859.
2) (S)-Methylmalonyl-CoA <=> (R)-Methylmalonyl-CoA. (R)-Methylmalonyl-CoA <=> (S)-Methylmalonyl-CoA (R02765, EC 5.1.99.1). Catalysed by methylmalonyl-CoA/ethylmalonyl-CoA epimerase: mce (KYG33_18550).
3) (R)-Methylmalonyl-CoA <=> Succinyl-CoA (R00833, EC 5.4.99.2). Catalysed by methylmalonyl-CoA mutase: scpA (KYG33_13655).

[Further reactions]
* Oxaloacetate + Propanoyl-CoA <=> 2-Methylcitrate. 2-Methylcitrate + CoA <=> Propanoyl-CoA + Oxaloacetate + H2O (R00931, EC 2.3.3.5). Catalysed by 2-methylcitrate synthase: prpC (KYG33_01545).
* (Z)-But-2-ene-1,2,3-tricarboxylate <=> (2S,3R)-3-Hydroxybutane-1,2,3-tricarboxylate. (2S,3R)-3-Hydroxybutane-1,2,3-tricarboxylate <=> (Z)-But-2-ene-1,2,3-tricarboxylate + H2O (R04425, EC 4.2.1.99). Catalysed by aconitate hydratase 2 / 2-methylisocitrate dehydratase: KYG33_13315.
* (2S,3R)-3-Hydroxybutane-1,2,3-tricarboxylate <=> Succinate. (2S,3R)-3-Hydroxybutane-1,2,3-tricarboxylate <=> Pyruvate + Succinate (R00409, EC 4.1.3.30). Catalysed by isocitrate/methylisocitrate lyase: aceA (KYG33_10605); methylisocitrate lyase: prpB (KYG33_01540).
* Propanoyl-CoA <=> Propionyladenylate. Propionyladenylate + CoA <=> AMP + Propanoyl-CoA (R00926, EC 6.2.1.1). Catalysed by acetyl-CoA synthetase: acs (KYG33_00370).
* Propionyladenylate <=> Propanoate. ATP + Propanoate <=> Diphosphate + Propionyladenylate (R01354, EC 6.2.1.1). Catalysed by acetyl-CoA synthetase: acs.
* Thiamin diphosphate + 2-Oxobutanoate => 2-(alpha-Hydroxypropyl)thiamine diphosphate. 2-Oxobutanoate + Thiamin diphosphate <=> 2-(alpha-Hydroxypropyl)thiamine diphosphate + CO2 (R10996, EC 1.2.4.4). Catalysed by 2-oxoisovalerate dehydrogenase E1 component: KYG33_21560.
* 2-(alpha-Hydroxypropyl)thiamine diphosphate + Enzyme N6-(lipoyl)lysine <=> Enzyme N6-(S-propyldihydrolipoyl)lysine + Thiamin diphosphate (R10997, EC 1.2.4.4). Catalysed by 2-oxoisovalerate dehydrogenase E1 component: KYG33_21560.
* Enzyme N6-(dihydrolipoyl)lysine => Enzyme N6-(lipoyl)lysine. Enzyme N6-(dihydrolipoyl)lysine + NAD+ <=> Enzyme N6-(lipoyl)lysine + NADH + H+ (R07618, EC 1.8.1.4). Catalysed by dihydrolipoyl dehydrogenase: lpdA (KYG33_05315), lpdA (KYG33_07435).
* Acetyl-CoA => Malonyl-CoA. ATP + Acetyl-CoA + HCO3- <=> ADP + Orthophosphate + Malonyl-CoA (R00742, EC 6.4.1.2). Catalysed by acetyl-CoA carboxylase, biotin carboxylase subunit: accC (KYG33_12475); acetyl-CoA carboxylase carboxyl transferase subunit beta: accD (KYG33_15015); acetyl-CoA carboxylase biotin carboxyl carrier protein: accB (KYG33_12470).
* Succinate <=> Succinyl-CoA. ATP + Succinate + CoA <=> ADP + Orthophosphate + Succinyl-CoA (R00405, EC 6.2.1.5). Catalysed by succinyl-CoA synthetase alpha subunit: sucD (KYG33_09780); succinyl-CoA synthetase beta subunit: sucC (KYG33_11195).

[Modules complete in this genome]
* Methylcitrate cycle (M00982)
